Porphyrin and chlorophyll metabolism in an organism or community that the file does not name
Subsystem of bin9.mdl (vicru93/Community-scale-metabolic-modelling-in-AD), a genome-scale metabolic model of an organism or community that the file does not name. It holds 15 reactions.
The model file names no subsystems; reactions are grouped by the subsystem or pathway that their identifiers have in BiGG, VMH, KEGG or MetaCyc, so a group may be only a fragment of its pathway.

reaction | equation | compartment | EC | gene rule | PMID
5-aminolevulinate hydro-lyase (adding 5-aminolevulinate and cyclizing; porphobilinogen-forming) | 2 5-Aminolevulinate -> 2 H2O + H+ + Porphobilinogen | cytosol | 4.2.1.24 | - | -
porphobilinogen:(4-[2-carboxyethyl]-3-[carboxymethyl]pyrrol-2-yl)methyltransferase (hydrolysing) | 4 Porphobilinogen + H2O -> Hydroxymethylbilane + 4 NH3 | cytosol | 4.3.1.8, 2.5.1.61 | - | -
Hydroxymethylbilane hydro-lyase(cyclizing) | Hydroxymethylbilane -> UroporphyrinogenIII + H2O | cytosol | 4.2.1.75 | - | -
S-Adenosyl-L-methionine:uroporphyrin-III C-methyltransferase | 2 S-Adenosyl-L-methionine + UroporphyrinogenIII -> 2 S-Adenosyl-homocysteine + H+ + Precorrin 2 | cytosol | 2.1.1.107 | - | -
S-Adenosyl-L-methionine:uroporphyrin-III C-methyltransferase | Precorrin 2 + NAD -> Sirohydrochlorin + NADH + 2 H+ | cytosol | 1.3.1.76 | - | -
S-Adenosyl-L-methionine:uroporphyrin-III C-methyltransferase | Sirohydrochlorin + Fe2+ -> 2 H+ + Siroheme | cytosol | 4.99.1.4 | - | -
Uroporphyrinogen-III carboxy-lyase | 4 H+ + UroporphyrinogenIII -> 4 CO2 + CoproporphyrinogenIII | cytosol | 4.1.1.37 | - | -
coproporphyrinogen-III:S-adenosyl-L-methionine oxidoreductase(decarboxylating) | CoproporphyrinogenIII + 2 S-Adenosyl-L-methionine -> 2 CO2 + 2 L-Methionine + ProtoporphyrinogenIX + 2 5'-Deoxyadenosine | cytosol | 1.3.98.3, 1.3.99.22 | - | -
ATP:cobinamide Cobeta-adenosyltransferase | ATP + H+ + Cobinamide -> Triphosphate + Adenosyl cobinamide | cytosol | 2.5.1.17 | - | -
Adenosyl cobinamide kinase | Adenosyl cobinamide + ATP -> Adenosyl cobinamide phosphate + ADP + H+ | cytosol | 2.7.1.156 | - | -
Adenosyl cobinamide phosphate guanyltransferase | GTP + Adenosyl cobinamide phosphate -> Adenosylcobinamide-GDP + PPi + H+ | cytosol | 2.7.7.62 | - | -
Adenosylcobalamin 5'-phosphate synthase | alpha-Ribazole + Adenosylcobinamide-GDP -> H+ + GMP + Calomide | cytosol | 2.7.8.26 | - | -
Nicotinate-nucleotide:dimethylbenzimidazole phospho-D-ribosyltransferase | Nicotinate ribonucleotide + Dimethylbenzimidazole -> H+ + Niacin + alpha-Ribazole 5'-phosphate | cytosol | 2.4.2.21 | - | -
alpha-ribazole 5-phosphate phosphatase | alpha-Ribazole 5'-phosphate + H2O -> alpha-Ribazole + Phosphate | cytosol | 3.1.3.73 | - | -
protoheme ferro-lyase (protoporphyrin-forming) | Protoporphyrin + Fe2+ -> Heme + 2 H+ | cytosol | 4.99.1.1 | - | -